A KEGG organism pathway
Organism: Sardina pilchardus (sardine) (Eukaryotes > Animals > Fishes > other Teleostei) (part 5 of 12)
The steps and any description are KEGG's general ones. This genome's genes are matched to them by orthology.

Reaction sequence 77 (genes listed for only part of it)
(3) N4-Acetylaminobutanal <=> 4-Acetamidobutanoate. N4-Acetylaminobutanal + NAD+ + H2O <=> 4-Acetamidobutanoate + NADH + H+ (R05050, EC 1.2.1.3). Catalysed by aldehyde dehydrogenase (NAD+): 134059817, aldh16a1 (134076886), 134099439; aldehyde dehydrogenase family 9 member A1: aldh9a1b (134070500), 134102647, 134102650; aldehyde dehydrogenase family 7 member A1: aldh7a1.
(4) 4-Acetamidobutanoate <=> 4-Aminobutanoate. Reaction R01987. No gene is listed for this step.

Reaction sequence 78
(1) N-Acylsphingosine <=> Glucosylceramide. UDP-glucose + N-Acylsphingosine <=> UDP + Glucosylceramide (R01497, EC 2.4.1.80). Catalysed by ceramide glucosyltransferase: ugcg (134100566).
(2) Glucosylceramide <=> Lactosylceramide. Glucosylceramide + UDP-alpha-D-galactose <=> Lactosylceramide + UDP (R03354, EC 2.4.1.274). Catalysed by beta-1,4-galactosyltransferase 6: b4galt6 (134102400); beta-1,4-galactosyltransferase 5: b4galt5 (134087293).

Reaction sequence 79
(1) L-Glutamate <=> gamma-L-Glutamyl-L-cysteine. ATP + L-Glutamate + L-Cysteine <=> ADP + Orthophosphate + gamma-L-Glutamyl-L-cysteine (R00894, EC 6.3.2.2). Catalysed by glutamate---cysteine ligase catalytic subunit: gclc (134063489); glutamate---cysteine ligase regulatory subunit: gclm (134102288).
(2) gamma-L-Glutamyl-L-cysteine <=> Glutathione. ATP + gamma-L-Glutamyl-L-cysteine + Glycine <=> ADP + Orthophosphate + Glutathione (R00497, EC 6.3.2.3). Catalysed by glutathione synthase: gss (134087276).

Reaction sequence 80
(1) 7-Dehydrocholesterol <=> Vitamin D3. 7-Dehydrocholesterol + hn <=> Vitamin D3 (R03311). Non-enzymatic.
(2) Vitamin D3 <=> Calcidiol. Calcidiol + [Oxidized NADPH---hemoprotein reductase] + H2O <=> Vitamin D3 + [Reduced NADPH---hemoprotein reductase] + Oxygen (R03611, EC 1.14.14.24). Catalysed by vitamin D 25-hydroxylase: cyp2r1 (134095959).
(3) Calcidiol <=> Calcitriol. Calcidiol + 2 Reduced adrenal ferredoxin + 2 H+ + Oxygen <=> Calcitriol + Oxidized adrenal ferredoxin + H2O (R03610, EC 1.14.15.18). Catalysed by calcidiol 1-monooxygenase (25-hydroxyvitamin D3 1alpha-hydroxylase): cyp27b1 (134092554).

Reaction sequence 81
(1) Lactosylceramide <=> Lc3Cer. UDP-N-acetyl-D-glucosamine + Lactosylceramide <=> UDP + Lc3Cer (R05971, EC 2.4.1.206). Catalysed by beta-1,3-N-acetylglucosaminyltransferase 5: b3gnt5b (134058340), b3gnt5a (134101706).
(2) Lc3Cer <=> Lc4Cer. UDP-D-galactose + Lc3Cer <=> UDP + Lc4Cer (R06006, EC 2.4.1.86). Catalysed by beta-1,3-galactosyltransferase 1: b3galt1a (134071479), b3galt1b (134077753); beta-1,3-galactosyltransferase 2: 134062357, b3galt8 (134089519).

Reaction sequence 82 (genes listed for only part of it)
(1) Ethanolamine <=> Ethanolamine phosphate. ATP + Ethanolamine <=> ADP + Ethanolamine phosphate (R01468, EC 2.7.1.82). Catalysed by choline/ethanolamine kinase: chkb, chka.
(2) Ethanolamine phosphate <=> CDP-ethanolamine. Reaction R02038. No gene is listed for this step.
(3) CDP-ethanolamine <=> Phosphatidylethanolamine. CDP-ethanolamine + 1,2-Diacyl-sn-glycerol <=> CMP + Phosphatidylethanolamine (R02057, EC 2.7.8.1). Catalysed by ethanolaminephosphotransferase: selenoi (134097797); choline/ethanolamine phosphotransferase: 134087444, cept1b.

Reaction sequence 83
(1) Starch <=> D-Glucose 1-phosphate. Starch + Orthophosphate <=> Amylose + D-Glucose 1-phosphate (R02111, EC 2.4.1.1). Catalysed by glycogen phosphorylase: pygmb (134059681), pygb (134063698), pygl (134068202), pygma (134080338); glycogen debranching enzyme: agla (134065658).
(2) D-Glucose 1-phosphate <=> D-Glucose 6-phosphate (R08639, EC 5.4.2.2). Catalysed by phosphoglucomutase: pgm1, 134102069.

Reaction sequence 84
(1) GDP-mannose <=> GDP-4-dehydro-6-deoxy-D-mannose. GDP-mannose <=> GDP-4-dehydro-6-deoxy-D-mannose + H2O (R00888, EC 4.2.1.47). Catalysed by GDPmannose 4,6-dehydratase: gmds (134102588).
(2) GDP-4-dehydro-6-deoxy-D-mannose <=> GDP-L-fucose. GDP-L-fucose + NADP+ <=> GDP-4-dehydro-6-deoxy-D-mannose + NADPH + H+ (R05692, EC 1.1.1.271). Catalysed by GDP-L-fucose synthase: 134085126.

Reaction sequence 85 (genes listed for only part of it)
(1) Dolichyl phosphate D-mannose + [Protein]-L-serine <=> (Man)1 (Ser/Thr)1. Dolichyl phosphate D-mannose + [Protein]-L-serine <=> Dolichyl phosphate + G13027 (R07620, EC 2.4.1.109). Catalysed by dolichyl-phosphate-mannose-protein mannosyltransferase: pomt1 (134059698), pomt2 (134067730).
(2) (Man)1 (Ser/Thr)1 <=> (GlcNAc)1 (Man)1 (Ser/Thr)1. UDP-N-acetyl-D-glucosamine + G13027 <=> UDP + G13087 (R11407, EC 2.4.1.312). Catalysed by protein O-mannose beta-1,4-N-acetylglucosaminyltransferase: pomgnt2 (134083333).
(3) (GlcNAc)1 (Man)1 (Ser/Thr)1 <=> O-mannose core M3. Reaction R12292. No gene is listed for this step.
(4) O-mannose core M3 <=> Phospho-core M3. O-mannose core M3 + ATP <=> Phospho-core M3 + ADP (R12293, EC 2.7.1.183). Catalysed by glycoprotein-mannosyl O6-kinase: pomk (134067549).
(5) New starting compound: CTP + D-Ribitol 5-phosphate <=> CDP-ribitol. CTP + D-Ribitol 5-phosphate <=> Diphosphate + CDP-ribitol (R02921, EC 2.7.7.40). Catalysed by D-ribitol-5-phosphate cytidylyltransferase: crppa (134082225).
(6) CDP-ribitol + Phospho-core M3 <=> (GalNAc)1 (GlcNAc)1 (Man)1 (Rib-ol)1 (P)2 (Ser/Thr)1. Phospho-core M3 + CDP-ribitol <=> G13093 + CMP (R12294, EC 2.7.8.-). Catalysed by fukutin: fktn (134100919).
(7) (GalNAc)1 (GlcNAc)1 (Man)1 (Rib-ol)1 (P)2 (Ser/Thr)1 <=> (GalNAc)1 (GlcNAc)1 (Man)1 (Rib-ol)2 (P)3 (Ser/Thr)1. G13093 + CDP-ribitol <=> G13094 + CMP (R12295, EC 2.7.8.-). Catalysed by fukutin-related protein: fkrp (134099226), 134100089.
(8) (GalNAc)1 (GlcNAc)1 (Man)1 (Rib-ol)2 (P)3 (Ser/Thr)1 <=> (GalNAc)1 (GlcNAc)1 (Man)1 (Rib-ol)2 (Xyl)1 (P)3 (Ser/Thr)1. UDP-D-xylose + G13094 <=> UDP + G13095 (R12244, EC 2.4.2.61). Catalysed by alpha-dystroglycan beta1,4-xylosyltransferase: rxylt1 (134094574).
(9) (GalNAc)1 (GlcNAc)1 (Man)1 (Rib-ol)2 (Xyl)1 (P)3 (Ser/Thr)1 <=> (GalNAc)1 (GlcA)1 (GlcNAc)1 (Man)1 (Rib-ol)2 (Xyl)1 (P)3 (Ser/Thr)1. G13095 + UDP-D-glucuronate <=> G13096 + UDP (R12296, EC 2.4.1.-). Catalysed by beta-1,4-glucuronyltransferase 1: b4gat1 (134060413).
(10) (GalNAc)1 (GlcA)1 (GlcNAc)1 (Man)1 (Rib-ol)2 (Xyl)1 (P)3 (Ser/Thr)1 <=> (GalNAc)1 (GlcA)1 (GlcNAc)1 (Man)1 (Rib-ol)2 (Xyl)2 (P)3 (Ser/Thr)1. G13096 + UDP-D-xylose <=> G13097 + UDP (R12297, EC 2.4.2.-). Catalysed by glycosyltransferase-like protein LARGE: 134062582, large2 (134095464).
(11) (GalNAc)1 (GlcA)1 (GlcNAc)1 (Man)1 (Rib-ol)2 (Xyl)2 (P)3 (Ser/Thr)1 <=> (GalNAc)1 (GlcA)2 (GlcNAc)1 (Man)1 (Rib-ol)2 (Xyl)2 (P)3 (Ser/Thr)1. G13097 + UDP-D-glucuronate <=> G13098 + UDP (R12298, EC 2.4.1.-). Catalysed by glycosyltransferase-like protein LARGE: 134062582, large2.

Reaction sequence 86 (genes listed for only part of it)
(1) D-Ribulose 1,5-bisphosphate <=> 2-Phosphoglycolate + 3-Phospho-D-glycerate. Reaction R03140. No gene is listed for this step.
(2) 2-Phosphoglycolate <=> Glycolate. 2-Phosphoglycolate + H2O <=> Glycolate + Orthophosphate (R01334, EC 3.1.3.18). Catalysed by phosphoglycolate phosphatase: pgp (134070425).
(3) Glycolate + Oxygen <=> Glyoxylate + Hydrogen peroxide (R00475, EC 1.1.3.15). Catalysed by (S)-2-hydroxy-acid oxidase: hao1 (134068020), hao2 (134078494).
(4) Hydrogen peroxide => Oxygen. 2 Hydrogen peroxide <=> Oxygen + 2 H2O (R00009, EC 1.11.1.6). Catalysed by catalase: cat (134093624).
(5) From the product of step 3: Glyoxylate + L-Glutamate <=> 2-Oxoglutarate + Glycine. Glycine + 2-Oxoglutarate <=> Glyoxylate + L-Glutamate (R00372, EC 2.6.1.44). Catalysed by alanine-glyoxylate transaminase / (R)-3-amino-2-methylpropionate-pyruvate transaminase: agxt2 (134100508); alanine-glyoxylate transaminase / serine-glyoxylate transaminase / serine-pyruvate transaminase: agxta (134058307), agxtb (134098483).
Alternative to step 5: Glyoxylate <=> Glycine. L-Alanine + Glyoxylate <=> Pyruvate + Glycine (R00369, EC 2.6.1.44). Catalysed by alanine-glyoxylate transaminase / (R)-3-amino-2-methylpropionate-pyruvate transaminase: agxt2; alanine-glyoxylate transaminase / serine-glyoxylate transaminase / serine-pyruvate transaminase: agxta, agxtb.
(6) Glycine <=> L-Serine. Reaction R00945 (shmt1, shmt2), as in step 1 of reaction sequence 31.
(7) L-Serine + Glyoxylate <=> Hydroxypyruvate + Glycine (R00588, EC 2.6.1.45). Catalysed by alanine-glyoxylate transaminase / serine-glyoxylate transaminase / serine-pyruvate transaminase: agxta, agxtb.
(8) Hydroxypyruvate <=> D-Glycerate. D-Glycerate + NAD+ <=> Hydroxypyruvate + NADH + H+ (R01388, EC 1.1.1.81). Catalysed by glyoxylate/hydroxypyruvate reductase: grhprb (134060357), grhpra (134095349). Alternatively: D-Glycerate + NADP+ <=> Hydroxypyruvate + NADPH + H+ (R01392, EC 1.1.1.79, 1.1.1.81). Catalysed by glyoxylate/hydroxypyruvate reductase: grhprb, grhpra.
(9) D-Glycerate <=> 3-Phospho-D-glycerate. Reaction R01514. No gene is listed for this step.
(10) From the product of step 7: Glycine <=> Ammonia. Reaction R01221 (gldc, 134061784, dldh, amt, gcsha, gcshb), as in step 4 of reaction sequence 48.

Reaction sequence 87 (genes listed for only part of it)
(1) GTP <=> Formamidopyrimidine nucleoside triphosphate. Reaction R00428 (gch2, gch1, 134091305), as in step 1 of reaction sequence 26.
(2) Formamidopyrimidine nucleoside triphosphate <=> 2,5-Diaminopyrimidine nucleoside triphosphate. Reaction R05046 (gch2, gch1, 134091305), as in step 2 of reaction sequence 26.
(3) 2,5-Diaminopyrimidine nucleoside triphosphate <=> 2,5-Diamino-6-(5'-triphosphoryl-3',4'-trihydroxy-2'-oxopentyl)-amino-4-oxopyrimidine. Reaction R05048 (gch2, gch1, 134091305), as in step 3 of reaction sequence 26.
(4) 2,5-Diamino-6-(5'-triphosphoryl-3',4'-trihydroxy-2'-oxopentyl)-amino-4-oxopyrimidine <=> 7,8-Dihydroneopterin 3'-triphosphate. Reaction R04639 (gch2, gch1, 134091305), as in step 4 of reaction sequence 26.
(5) 7,8-Dihydroneopterin 3'-triphosphate <=> Dihydroneopterin phosphate. Reaction R04638. No gene is listed for this step.
(6) Dihydroneopterin phosphate <=> 7,8-Dihydroneopterin. Reaction R04621. No gene is listed for this step.
Alternative to steps 5-6: 7,8-Dihydroneopterin 3'-triphosphate <=> 7,8-Dihydroneopterin. 7,8-Dihydroneopterin 3'-triphosphate + 3 H2O <=> 7,8-Dihydroneopterin + 3 Orthophosphate (R04620, EC 3.1.3.1). Catalysed by alkaline phosphatase: alpl (134092914), alp3 (134099263), alpi.2 (134102021), alpi.1 (134102750).
(7) 7,8-Dihydroneopterin <=> 6-(Hydroxymethyl)-7,8-dihydropterin. Reaction R03504. No gene is listed for this step.
(8) 6-(Hydroxymethyl)-7,8-dihydropterin <=> 6-Hydroxymethyl-7,8-dihydropterin diphosphate. Reaction R03503. No gene is listed for this step.
(9) From the product of step 7: 6-(Hydroxymethyl)-7,8-dihydropterin <=> Dihydropteroate. Reaction R03066. No gene is listed for this step.
(10) From the product of step 8: 6-Hydroxymethyl-7,8-dihydropterin diphosphate <=> Dihydropteroate. Reaction R03067. No gene is listed for this step.
(11) Dihydropteroate <=> Dihydrofolate. ATP + Dihydropteroate + L-Glutamate <=> ADP + Orthophosphate + Dihydrofolate (R02237, EC 6.3.2.17). Catalysed by folylpolyglutamate synthase: fpgs (134100659).
(12) Dihydrofolate <=> Tetrahydrofolate. Tetrahydrofolate + NAD+ <=> Dihydrofolate + NADH + H+ (R00936, EC 1.5.1.3). Catalysed by dihydrofolate reductase: dhfr (134088482), zgc:153031 (134093710). Alternatively: Tetrahydrofolate + NADP+ <=> Dihydrofolate + NADPH + H+ (R00939, EC 1.5.1.3). Catalysed by dihydrofolate reductase: dhfr, zgc:153031.

Reaction sequence 88 (genes listed for only part of it)
(1) 5-Phospho-alpha-D-ribose 1-diphosphate + L-Glutamine <=> 5-Phosphoribosylamine. 5-Phosphoribosylamine + Diphosphate + L-Glutamate <=> L-Glutamine + 5-Phospho-alpha-D-ribose 1-diphosphate + H2O (R01072, EC 2.4.2.14). Catalysed by amidophosphoribosyltransferase: ppat (134102828).
(2) 5-Phosphoribosylamine <=> 5'-Phosphoribosylglycinamide. ATP + 5-Phosphoribosylamine + Glycine <=> ADP + Orthophosphate + 5'-Phosphoribosylglycinamide (R04144, EC 6.3.4.13). Catalysed by phosphoribosylamine--glycine ligase / phosphoribosylglycinamide formyltransferase / phosphoribosylformylglycinamidine cyclo-ligase: gart (134062231).
(3) 5'-Phosphoribosylglycinamide <=> 5'-Phosphoribosyl-N-formylglycinamide. 10-Formyltetrahydrofolate + 5'-Phosphoribosylglycinamide <=> Tetrahydrofolate + 5'-Phosphoribosyl-N-formylglycinamide (R04325, EC 2.1.2.2). Catalysed by phosphoribosylamine--glycine ligase / phosphoribosylglycinamide formyltransferase / phosphoribosylformylglycinamidine cyclo-ligase: gart.
(4) 5'-Phosphoribosyl-N-formylglycinamide <=> 2-(Formamido)-N1-(5'-phosphoribosyl)acetamidine. ATP + 5'-Phosphoribosyl-N-formylglycinamide + L-Glutamine + H2O <=> ADP + Orthophosphate + 2-(Formamido)-N1-(5'-phosphoribosyl)acetamidine + L-Glutamate (R04463, EC 6.3.5.3). Catalysed by phosphoribosylformylglycinamidine synthase: pfas (134102656).
(5) 2-(Formamido)-N1-(5'-phosphoribosyl)acetamidine <=> Aminoimidazole ribotide. ATP + 2-(Formamido)-N1-(5'-phosphoribosyl)acetamidine <=> ADP + Orthophosphate + Aminoimidazole ribotide (R04208, EC 6.3.3.1). Catalysed by phosphoribosylamine--glycine ligase / phosphoribosylglycinamide formyltransferase / phosphoribosylformylglycinamidine cyclo-ligase: gart.
(6) Aminoimidazole ribotide <=> 5-Carboxyamino-1-(5-phospho-D-ribosyl)imidazole. Reaction R07404. No gene is listed for this step.
(7) 5-Carboxyamino-1-(5-phospho-D-ribosyl)imidazole <=> 1-(5-Phospho-D-ribosyl)-5-amino-4-imidazolecarboxylate. Reaction R07405. No gene is listed for this step.
(8) 1-(5-Phospho-D-ribosyl)-5-amino-4-imidazolecarboxylate <=> 1-(5'-Phosphoribosyl)-5-amino-4-(N-succinocarboxamide)-imidazole. Reaction R04591. No gene is listed for this step.
(9) 1-(5'-Phosphoribosyl)-5-amino-4-(N-succinocarboxamide)-imidazole <=> 1-(5'-Phosphoribosyl)-5-amino-4-imidazolecarboxamide. 1-(5'-Phosphoribosyl)-5-amino-4-(N-succinocarboxamide)-imidazole <=> Fumarate + 1-(5'-Phosphoribosyl)-5-amino-4-imidazolecarboxamide (R04559, EC 4.3.2.2). Catalysed by adenylosuccinate lyase: adsl.
(10) 1-(5'-Phosphoribosyl)-5-amino-4-imidazolecarboxamide <=> 1-(5'-Phosphoribosyl)-5-formamido-4-imidazolecarboxamide. 10-Formyltetrahydrofolate + 1-(5'-Phosphoribosyl)-5-amino-4-imidazolecarboxamide <=> Tetrahydrofolate + 1-(5'-Phosphoribosyl)-5-formamido-4-imidazolecarboxamide (R04560, EC 2.1.2.3). Catalysed by phosphoribosylaminoimidazolecarboxamide formyltransferase / IMP cyclohydrolase: atic (134070899).
(11) 1-(5'-Phosphoribosyl)-5-formamido-4-imidazolecarboxamide <=> IMP. IMP + H2O <=> 1-(5'-Phosphoribosyl)-5-formamido-4-imidazolecarboxamide (R01127, EC 3.5.4.10). Catalysed by phosphoribosylaminoimidazolecarboxamide formyltransferase / IMP cyclohydrolase: atic.

Reaction sequence 89
(1) ADP <=> dADP. dADP + Thioredoxin disulfide + H2O <=> Thioredoxin + ADP (R02017, EC 1.17.4.1). Catalysed by ribonucleoside-diphosphate reductase subunit M1: rrm1.
(2) dADP <=> dATP. ATP + dADP <=> ADP + dATP (R01137, EC 2.7.4.6). Catalysed by nucleoside-diphosphate kinase: nme2a, nme3, nme4, 134077055, nme6, nme7; adenylate/nucleoside-diphosphate kinase: ak9.
(3) New starting compound: GDP <=> dGDP. dGDP + Thioredoxin disulfide + H2O <=> GDP + Thioredoxin (R02019, EC 1.17.4.1). Catalysed by ribonucleoside-diphosphate reductase subunit M1: rrm1.
(4) dGDP <=> dGTP. ATP + dGDP <=> ADP + dGTP (R01857, EC 2.7.4.6). Catalysed by nucleoside-diphosphate kinase: nme2a, nme3, nme4, 134077055, nme6, nme7; adenylate/nucleoside-diphosphate kinase: ak9.
(5) New starting compound: CDP <=> dCDP. dCDP + Thioredoxin disulfide + H2O <=> Thioredoxin + CDP (R02024, EC 1.17.4.1). Catalysed by ribonucleoside-diphosphate reductase subunit M1: rrm1.
(6) dCDP <=> dCTP. ATP + dCDP <=> ADP + dCTP (R02326, EC 2.7.4.6). Catalysed by nucleoside-diphosphate kinase: nme2a, nme3, nme4, 134077055, nme6, nme7; adenylate/nucleoside-diphosphate kinase: ak9.
(7) New starting compound: UDP <=> dUDP. Reaction R02018 (rrm1), as in step 1 of reaction sequence 27.
(8) dUDP <=> dUTP. Reaction R02331 (nme2a, nme3, nme4, 134077055, nme6, nme7, ak9), as in step 2 of reaction sequence 27.

Reaction sequence 90 (genes listed for only part of it)
(1) 1-Phosphatidyl-D-myo-inositol <=> (GlcNAc)1 (Ino-P)1. UDP-N-acetyl-D-glucosamine + 1-Phosphatidyl-D-myo-inositol <=> UDP + G00143 (R05916, EC 2.4.1.198). Catalysed by phosphatidylinositol N-acetylglucosaminyltransferase subunit A: piga (134079112); phosphatidylinositol N-acetylglucosaminyltransferase subunit H: pigh (134097758); phosphatidylinositol N-acetylglucosaminyltransferase subunit C: pigc (134102155); phosphatidylinositol N-acetylglucosaminyltransferase subunit Q: pigq (134077211); phosphatidylinositol N-acetylglucosaminyltransferase subunit P: pigp (134079503); dolichol phosphate-mannose biosynthesis regulatory protein: dpm2 (134100357).
(2) (GlcNAc)1 (Ino-P)1 <=> (GlcN)1 (Ino-P)1. G00143 + H2O <=> G00144 + Acetate (R05917, EC 3.5.1.89). Catalysed by N-acetylglucosaminylphosphatidylinositol deacetylase: pigl (134080249).
(3) (GlcN)1 (Ino-P)1 <=> (GlcN)1 (Ino(acyl)-P)1. Reaction R05918. No gene is listed for this step.
(4) (GlcN)1 (Ino(acyl)-P)1 <=> (GlcN)1 (Ino(acyl)-P)1 (Man)1. Dolichyl phosphate D-mannose + G00145 <=> Dolichyl phosphate + G00146 (R05919, EC 2.4.1.-). Catalysed by GPI mannosyltransferase 1 subunit M: pigm (134066386); GPI mannosyltransferase 1 subunit X: pigx (134101742).
(5) (GlcN)1 (Ino(acyl)-P)1 (Man)1 <=> (GlcN)1 (Ino(acyl)-P)1 (Man)2. G00146 + Dolichyl phosphate D-mannose <=> G13128 + Dolichyl phosphate (R12350, EC 2.4.1.-). Catalysed by GPI mannosyltransferase 2: pigv (134083104).
(6) (GlcN)1 (Ino(acyl)-P)1 (Man)2 <=> (GlcN)1 (Ino(acyl)-P)1 (Man)2 (EtN)1 (P)1. G13128 + Phosphatidylethanolamine <=> G00148 + 1,2-Diacyl-sn-glycerol (R12351, EC 2.7.-.-). Catalysed by GPI ethanolamine phosphate transferase 1: pign (134066402).
(7) (GlcN)1 (Ino(acyl)-P)1 (Man)2 (EtN)1 (P)1 <=> (GlcN)1 (Ino(acyl)-P)1 (Man)3 (EtN)1 (P)1. Dolichyl phosphate D-mannose + G00148 <=> Dolichyl phosphate + G00149 (R05922, EC 2.4.1.-). Catalysed by GPI mannosyltransferase 3: pigb (134095966).
(8) (GlcN)1 (Ino(acyl)-P)1 (Man)3 (EtN)1 (P)1 <=> (GlcN)1 (Ino(acyl)-P)1 (Man)3 (EtN)2 (P)2. Phosphatidylethanolamine + G00149 <=> 1,2-Diacyl-sn-glycerol + G13044 (R08107, EC 2.7.-.-). Catalysed by GPI ethanolamine phosphate transferase 2/3 subunit F: pigf (134061772); GPI ethanolamine phosphate transferase 3 subunit O: pigo (134100895).
(9) (GlcN)1 (Ino(acyl)-P)1 (Man)3 (EtN)2 (P)2 <=> (GlcN)1 (Ino(acyl)-P)1 (Man)3 (EtN)3 (P)3. Phosphatidylethanolamine + G13044 <=> 1,2-Diacyl-sn-glycerol + G13152 (R12702, EC 2.7.-.-). Catalysed by GPI ethanolamine phosphate transferase 2/3 subunit F: pigf; ethanolamine phosphate transferase 2 subunit G: pigg (134095942).

Reaction sequence 91
(1) L-Glutamine <=> Carbamoyl phosphate. 2 ATP + L-Glutamine + HCO3- + H2O <=> 2 ADP + Orthophosphate + L-Glutamate + Carbamoyl phosphate (R00575, EC 6.3.5.5). Catalysed by carbamoyl-phosphate synthase / aspartate carbamoyltransferase / dihydroorotase: cad (134097603).
(2) Carbamoyl phosphate <=> N-Carbamoyl-L-aspartate. Carbamoyl phosphate + L-Aspartate <=> Orthophosphate + N-Carbamoyl-L-aspartate (R01397, EC 2.1.3.2). Catalysed by carbamoyl-phosphate synthase / aspartate carbamoyltransferase / dihydroorotase: cad.
(3) N-Carbamoyl-L-aspartate <=> (S)-Dihydroorotate. (S)-Dihydroorotate + H2O <=> N-Carbamoyl-L-aspartate (R01993, EC 3.5.2.3). Catalysed by carbamoyl-phosphate synthase / aspartate carbamoyltransferase / dihydroorotase: cad.
(4) (S)-Dihydroorotate <=> Orotate. (S)-Dihydroorotate + Quinone <=> Orotate + Hydroquinone (R01868, EC 1.3.5.2). Catalysed by dihydroorotate dehydrogenase: dhodh (134096059).
(5) Orotate + 5-Phospho-alpha-D-ribose 1-diphosphate <=> Orotidine 5'-phosphate. Orotidine 5'-phosphate + Diphosphate <=> Orotate + 5-Phospho-alpha-D-ribose 1-diphosphate (R01870, EC 2.4.2.10). Catalysed by uridine monophosphate synthetase: umps (134078259).
(6) Orotidine 5'-phosphate <=> UMP. Orotidine 5'-phosphate <=> UMP + CO2 (R00965, EC 4.1.1.23). Catalysed by uridine monophosphate synthetase: umps.

Reaction sequence 92 (genes listed for only part of it)
(1) Propanoyl-CoA <=> Propenoyl-CoA. Electron-transferring flavoprotein + Propanoyl-CoA <=> Reduced electron-transferring flavoprotein + Propenoyl-CoA (R04432, EC 1.3.8.1). Catalysed by butyryl-CoA dehydrogenase: acads. Alternatively: Propanoyl-CoA + Oxygen <=> Propenoyl-CoA + Hydrogen peroxide (R12356, EC 1.3.3.6). Catalysed by acyl-CoA oxidase: acox3, acox1.
(2) Propenoyl-CoA <=> 3-Hydroxypropionyl-CoA. 3-Hydroxypropionyl-CoA <=> Propenoyl-CoA + H2O (R03045, EC 4.2.1.17). Catalysed by enoyl-CoA hydratase: echs1; enoyl-CoA hydratase / 3-hydroxyacyl-CoA dehydrogenase / 3,2-trans-enoyl-CoA isomerase: ehhadh; enoyl-CoA hydratase / long-chain 3-hydroxyacyl-CoA dehydrogenase: hadhab, hadhaa.
(3) 3-Hydroxypropionyl-CoA <=> 3-Hydroxypropanoate. 3-Hydroxypropanoate + CoA <=> 3-Hydroxypropionyl-CoA + H2O (R03158, EC 3.1.2.4). Catalysed by 3-hydroxyisobutyryl-CoA hydrolase: hibch (134078558).
(4) 3-Hydroxypropanoate <=> 3-Oxopropanoate. Reaction R01608. No gene is listed for this step.
(5) 3-Oxopropanoate <=> Acetyl-CoA. 3-Oxopropanoate + CoA + NAD+ <=> Acetyl-CoA + CO2 + NADH + H+ (R00705, EC 1.2.1.18, 1.2.1.27). Catalysed by malonate-semialdehyde dehydrogenase (acetylating) / methylmalonate-semialdehyde dehydrogenase: aldh6a1 (134097943). Alternatively: 3-Oxopropanoate + CoA + NADP+ <=> Acetyl-CoA + CO2 + NADPH + H+ (R00706, EC 1.2.1.18). Catalysed by malonate-semialdehyde dehydrogenase (acetylating) / methylmalonate-semialdehyde dehydrogenase: aldh6a1.

Reaction sequence 93 (genes listed for only part of it)
(1) L-Glutamate <=> L-Glutamyl-tRNA(Glu). tRNA(Glu) + L-Glutamate + ATP <=> L-Glutamyl-tRNA(Glu) + Diphosphate + AMP (R05578, EC 6.1.1.17). Catalysed by glutamyl-tRNA synthetase: ears2 (134074821); bifunctional glutamyl/prolyl-tRNA synthetase: eprs1 (134067223).
(2) L-Glutamyl-tRNA(Glu) <=> (S)-4-Amino-5-oxopentanoate. Reaction R04109. No gene is listed for this step.
(3) (S)-4-Amino-5-oxopentanoate <=> 5-Aminolevulinate. Reaction R02272. No gene is listed for this step.
(4) 5-Aminolevulinate <=> Porphobilinogen. 2 5-Aminolevulinate <=> Porphobilinogen + 2 H2O (R00036, EC 4.2.1.24). Catalysed by porphobilinogen synthase: alad (134100703).
(5) Porphobilinogen <=> Hydroxymethylbilane. 4 Porphobilinogen + H2O <=> Hydroxymethylbilane + 4 Ammonia (R00084, EC 2.5.1.61). Catalysed by hydroxymethylbilane synthase: hmbsa (134080061).
(6) Hydroxymethylbilane <=> Uroporphyrinogen III. Reaction R03165. No gene is listed for this step.
(7) Uroporphyrinogen III <=> Coproporphyrinogen III. Uroporphyrinogen III <=> Coproporphyrinogen III + 4 CO2 (R03197, EC 4.1.1.37). Catalysed by uroporphyrinogen decarboxylase: urod (134063969).
(8) Coproporphyrinogen III <=> Protoporphyrinogen IX. Reaction R03220 or R06895. No gene is listed for this step.
(9) Protoporphyrinogen IX <=> Protoporphyrin. Protoporphyrinogen IX + 3 Oxygen <=> Protoporphyrin + 3 Hydrogen peroxide (R03222, EC 1.3.3.4). Catalysed by protoporphyrinogen/coproporphyrinogen III oxidase: ppox (134082732).
(10) Protoporphyrin <=> Heme. Protoporphyrin + Fe2+ <=> Heme + 2 H+ (R00310, EC 4.98.1.1). Catalysed by protoporphyrin/coproporphyrin ferrochelatase: fech (134100669).

Reaction sequence 94 (genes listed for only part of it)
(1) (25S)-3alpha,7alpha,12alpha-Trihydroxy-5beta-cholestan-26-oyl-CoA <=> (24E)-3alpha,7alpha,12alpha-Trihydroxy-5beta-cholest-24-enoyl-CoA. Reaction R08735. No gene is listed for this step.
(2) (24E)-3alpha,7alpha,12alpha-Trihydroxy-5beta-cholest-24-enoyl-CoA <=> (24R,25R)-3alpha,7alpha,12alpha,24-Tetrahydroxy-5beta-cholestanoyl-CoA. (24R,25R)-3alpha,7alpha,12alpha,24-Tetrahydroxy-5beta-cholestanoyl-CoA <=> (24E)-3alpha,7alpha,12alpha-Trihydroxy-5beta-cholest-24-enoyl-CoA + H2O (R04813, EC 4.2.1.107). Catalysed by (3R)-3-hydroxyacyl-CoA dehydrogenase / 3a,7a,12a-trihydroxy-5b-cholest-24-enoyl-CoA hydratase / enoyl-CoA hydratase 2: hsd17b4.
(3) (24R,25R)-3alpha,7alpha,12alpha,24-Tetrahydroxy-5beta-cholestanoyl-CoA <=> 3alpha,7alpha,12alpha-Trihydroxy-5beta-24-oxocholestanoyl-CoA. (24R,25R)-3alpha,7alpha,12alpha,24-Tetrahydroxy-5beta-cholestanoyl-CoA + NAD+ <=> 3alpha,7alpha,12alpha-Trihydroxy-5beta-24-oxocholestanoyl-CoA + NADH + H+ (R04812, EC 1.1.1.-). Catalysed by (3R)-3-hydroxyacyl-CoA dehydrogenase / 3a,7a,12a-trihydroxy-5b-cholest-24-enoyl-CoA hydratase / enoyl-CoA hydratase 2: hsd17b4.
(4) 3alpha,7alpha,12alpha-Trihydroxy-5beta-24-oxocholestanoyl-CoA <=> Choloyl-CoA. Propanoyl-CoA + Choloyl-CoA <=> CoA + 3alpha,7alpha,12alpha-Trihydroxy-5beta-24-oxocholestanoyl-CoA (R03719, EC 2.3.1.176). Catalysed by sterol carrier protein 2: scp2a.
(5) New starting compound: (25S)-3alpha,7alpha-Dihydroxy-5beta-cholestanoyl-CoA <=> (24E)-3alpha,7alpha-Dihydroxy-5beta-cholest-24-enoyl-CoA. Reaction R08740. No gene is listed for this step.
(6) (24E)-3alpha,7alpha-Dihydroxy-5beta-cholest-24-enoyl-CoA <=> (24R,25R)-3alpha,7alpha,24-Trihydroxy-5beta-cholestanoyl-CoA. (24E)-3alpha,7alpha-Dihydroxy-5beta-cholest-24-enoyl-CoA + H2O <=> (24R,25R)-3alpha,7alpha,24-Trihydroxy-5beta-cholestanoyl-CoA (R04809, EC 4.2.1.107). Catalysed by (3R)-3-hydroxyacyl-CoA dehydrogenase / 3a,7a,12a-trihydroxy-5b-cholest-24-enoyl-CoA hydratase / enoyl-CoA hydratase 2: hsd17b4.
(7) (24R,25R)-3alpha,7alpha,24-Trihydroxy-5beta-cholestanoyl-CoA <=> 3alpha,7alpha-Dihydroxy-5beta-24-oxocholestanoyl-CoA. (24R,25R)-3alpha,7alpha,24-Trihydroxy-5beta-cholestanoyl-CoA + NAD+ <=> 3alpha,7alpha-Dihydroxy-5beta-24-oxocholestanoyl-CoA + NADH + H+ (R04810, EC 1.1.1.-). Catalysed by (3R)-3-hydroxyacyl-CoA dehydrogenase / 3a,7a,12a-trihydroxy-5b-cholest-24-enoyl-CoA hydratase / enoyl-CoA hydratase 2: hsd17b4.
(8) 3alpha,7alpha-Dihydroxy-5beta-24-oxocholestanoyl-CoA <=> Chenodeoxycholoyl-CoA. Propanoyl-CoA + Chenodeoxycholoyl-CoA <=> CoA + 3alpha,7alpha-Dihydroxy-5beta-24-oxocholestanoyl-CoA (R04811, EC 2.3.1.176). Catalysed by sterol carrier protein 2: scp2a.

Reaction sequence 95 (genes listed for only part of it)
(1) L-Tyrosine <=> 3-(4-Hydroxyphenyl)pyruvate. L-Tyrosine + 2-Oxoglutarate <=> 3-(4-Hydroxyphenyl)pyruvate + L-Glutamate (R00734, EC 2.6.1.1, 2.6.1.5). Catalysed by tyrosine aminotransferase: tat; aspartate aminotransferase, cytoplasmic: got1 (134063896), got1l1 (134088592); aspartate aminotransferase, mitochondrial: got2b (134069298), got2a (134094290). Alternatively: L-Tyrosine + H2O + Oxygen <=> 3-(4-Hydroxyphenyl)pyruvate + Ammonia + Hydrogen peroxide (R00729, EC 1.4.3.2). Catalysed by L-amino-acid oxidase: il4i1 (134065634), 134102447.
(2) 3-(4-Hydroxyphenyl)pyruvate <=> Homogentisate. Reaction R02521. No gene is listed for this step.
(3) Homogentisate <=> 4-Maleylacetoacetate. Homogentisate + Oxygen <=> 4-Maleylacetoacetate (R02519, EC 1.13.11.5). Catalysed by homogentisate 1,2-dioxygenase: hgd (134065791).
(4) 4-Maleylacetoacetate <=> 4-Fumarylacetoacetate (R03181, EC 5.2.1.2). Catalysed by maleylacetoacetate isomerase: gstz1 (134080766).
(5) 4-Fumarylacetoacetate <=> Acetoacetate + Fumarate. Acetoacetate + Fumarate <=> 4-Fumarylacetoacetate + H2O (R01364, EC 3.7.1.2). Catalysed by fumarylacetoacetase: fah (134095814).

Reaction sequence 96 (genes listed for only part of it)
(1) L-Aspartate <=> Iminoaspartate. L-Aspartate + NAD+ <=> Iminoaspartate + NADH + H+ (R07410, EC 1.4.1.21). Catalysed by aspartate dehydrogenase: aspdh (134076680). Alternatively: L-Aspartate + NADP+ <=> Iminoaspartate + NADPH + H+ (R07407, EC 1.4.1.21). Catalysed by aspartate dehydrogenase: aspdh.
(2) Iminoaspartate <=> Quinolinate. Reaction R04292. No gene is listed for this step.
(3) Quinolinate <=> Nicotinate D-ribonucleotide. Reaction R03348 (134094022), as in step 7 of reaction sequence 17.
(4) Nicotinate D-ribonucleotide <=> Deamino-NAD+. Reaction R03005 (nmnat2, nmnat3, nmnat1), as in step 8 of reaction sequence 17.
(5) Deamino-NAD+ <=> NAD+. Reaction R00257 (nadsyn1), as in step 9 of reaction sequence 17.

Reaction sequence 97 (genes listed for only part of it)
(1) L-Glutamyl-tRNA(Glu) <=> (S)-4-Amino-5-oxopentanoate. Reaction R04109. No gene is listed for this step.
(2) (S)-4-Amino-5-oxopentanoate <=> 5-Aminolevulinate. Reaction R02272. No gene is listed for this step.
(3) 5-Aminolevulinate <=> Porphobilinogen. Reaction R00036 (alad), as in step 4 of reaction sequence 93.
(4) Porphobilinogen <=> Hydroxymethylbilane. Reaction R00084 (hmbsa), as in step 5 of reaction sequence 93.
(5) Hydroxymethylbilane <=> Uroporphyrinogen III. Reaction R03165. No gene is listed for this step.
(6) Uroporphyrinogen III <=> Coproporphyrinogen III. Reaction R03197 (urod), as in step 7 of reaction sequence 93.
(7) Coproporphyrinogen III <=> Coproporphyrin III. Coproporphyrinogen III + 3 Oxygen <=> Coproporphyrin III + 3 Hydrogen peroxide (R04178, EC 1.3.3.15). Catalysed by protoporphyrinogen/coproporphyrinogen III oxidase: ppox.
(8) Coproporphyrin III <=> Fe-coproporphyrin III. Fe-coproporphyrin III + 2 H+ <=> Coproporphyrin III + Fe2+ (R11329, EC 4.99.1.9). Catalysed by protoporphyrin/coproporphyrin ferrochelatase: fech.
(9) Fe-coproporphyrin III <=> Heme. Reaction R11522. No gene is listed for this step.

Reaction sequence 98 (genes listed for only part of it)
(1) [Protein]-L-serine + UDP-N-acetyl-D-galactosamine <=> Tn antigen. UDP-N-acetyl-D-galactosamine + [Protein]-L-serine <=> UDP + Tn antigen (R05907, EC 2.4.1.41). Catalysed by polypeptide N-acetylgalactosaminyltransferase: 134062005, 134062142, 134062143, 134062282, galnt2 (134064137), galnt7 (134065702), galntl6 (134065717), galnt11 (134065771), galnt16 (134067495), galnt18b (134068996), galnt12 (134072265), galnt4 (134072266), galnt3 (134078224), 134078250, galnt13 (134078252), galnt10 (134080726), galnt1 (134083195), 134087308, galnt6 (134087644), galnt9 (134089580), galnt17 (134099595).
(2) Tn antigen <=> Thomsen-Friedenreich antigen. UDP-D-galactose + Tn antigen <=> UDP + Thomsen-Friedenreich antigen (R05908, EC 2.4.1.122). Catalysed by glycoprotein-N-acetylgalactosamine 3-beta-galactosyltransferase: c1galt1la (134087666), c1galt1lb (134092435); C1GALT1-specific chaperone 1: c1galt1c1 (134068668).
(3) Thomsen-Friedenreich antigen <=> (Gal)1 (GalNAc)1 (GlcNAc)1 (Ser/Thr)1. UDP-N-acetyl-D-glucosamine + Thomsen-Friedenreich antigen <=> UDP + G00025 (R05912, EC 2.4.1.102). Catalysed by N-acetylglucosaminyltransferase 3, mucin type: gcnt3 (134094681), 134098482; beta-1,6-N-acetylglucosaminyltransferase 4: gcnt4a (134060337).
(4) From the product of step 1: Tn antigen <=> (GalNAc)1 (GlcNAc)1 (Ser/Thr)1. Reaction R05909. No gene is listed for this step.
(5) (GalNAc)1 (GlcNAc)1 (Ser/Thr)1 <=> (GalNAc)1 (GlcNAc)2 (Ser/Thr)1. UDP-N-acetyl-D-glucosamine + G00028 <=> UDP + G00029 (R05915, EC 2.4.1.148). Catalysed by N-acetylglucosaminyltransferase 3, mucin type: gcnt3, 134098482.

Name of this pathway: Metabolic pathways - Sardina pilchardus (sardine)
KEGG pathway spil01100
